AGORA2 Anaerococcus lactolyticus S7 1 13: Peptide metabolism
Organism: Anaerococcus lactolyticus S7 1 13
18 reactions and 3 genes.

- L-alanyl-L-aspartate + H2O ⇌ L-alanine + L-aspartate in the cytosol. Hydrolysis of L-alanyl-L-aspartate (EC 3.4.11.23), encoded by HMPREF1630_RS05035 or HMPREF1630_RS05095 or HMPREF1630_RS05980. MetaNetX MNXR63966.
- L-alanyl-L-glutamine + H2O ⇌ L-alanine + L-glutamine in the cytosol. Hydrolysis of L-alanyl-L-glutamine (EC 3.4.11.23), encoded by HMPREF1630_RS05035 or HMPREF1630_RS05095 or HMPREF1630_RS05980. MetaNetX MNXR63967.
- L-alanyl-L-glutamate + H2O ⇌ L-alanine + L-glutamate in the cytosol. Hydrolysis of L-alanyl-L-glutamate (EC 3.4.11.23), encoded by HMPREF1630_RS05035 or HMPREF1630_RS05095 or HMPREF1630_RS05980. MetaNetX MNXR46338.
- L-alanylglycine + H2O ⇌ L-alanine + Glycine in the cytosol. Hydrolysis of L-alanylglycine (EC 3.4.11.23), encoded by HMPREF1630_RS05035 or HMPREF1630_RS05095 or HMPREF1630_RS05980. MetaNetX MNXR63968.
- L-alanyl-L-histidine + H2O ⇌ L-alanine + L-histidine in the cytosol. Hydrolysis of L-alanyl-L-histidine (EC 3.4.11.23), encoded by HMPREF1630_RS05035 or HMPREF1630_RS05095 or HMPREF1630_RS05980. MetaNetX MNXR63969.
- L-alanyl-L-leucine + H2O ⇌ L-alanine + L-leucine in the cytosol. Hydrolysis of L-alanyl-L-leucine (EC 3.4.11.23), encoded by HMPREF1630_RS05035 or HMPREF1630_RS05095 or HMPREF1630_RS05980. MetaNetX MNXR14387.
- L-alanyl-L-threonine + H2O ⇌ L-alanine + L-threonine in the cytosol. Hydrolysis of L-alanyl-L-threonine (EC 3.4.11.23), encoded by HMPREF1630_RS05035 or HMPREF1630_RS05095 or HMPREF1630_RS05980. MetaNetX MNXR80879.
- H2O + L-methionyl-L-alanine ⇌ L-alanine + L-methionine in the cytosol. Hydrolysis of L-methionyl-L-alanine (EC 3.4.11.23), encoded by HMPREF1630_RS05035 or HMPREF1630_RS05095 or HMPREF1630_RS05980. MetaNetX MNXR80876.
- Glycyl-L-methionine + H2O ⇌ Glycine + L-methionine in the cytosol. Hydrolysis of Glycyl-L-methionine (EC 3.4.11.23), encoded by HMPREF1630_RS05035 or HMPREF1630_RS05095 or HMPREF1630_RS05980. MetaNetX MNXR63965.
- Glycyl-L-asparagine + H2O ⇌ L-asparagine + Glycine in the cytosol. Hydrolysis of Glycyl-L-asparagine (EC 3.4.11.23), encoded by HMPREF1630_RS05035 or HMPREF1630_RS05095 or HMPREF1630_RS05980. MetaNetX MNXR63971.
- Glycyl-L-aspartate + H2O ⇌ L-aspartate + Glycine in the cytosol. Hydrolysis of Glycyl-L-aspartate (EC 3.4.11.23), encoded by HMPREF1630_RS05035 or HMPREF1630_RS05095 or HMPREF1630_RS05980. MetaNetX MNXR63975.
- Glycyl-L-glutamine + H2O ⇌ L-glutamine + Glycine in the cytosol. Hydrolysis of Glycyl-L-glutamine (EC 3.4.11.23), encoded by HMPREF1630_RS05035 or HMPREF1630_RS05095 or HMPREF1630_RS05980. MetaNetX MNXR63972.
- Glycyl-L-glutamate + H2O ⇌ L-glutamate + Glycine in the cytosol. Hydrolysis of Glycyl-L-glutamate (EC 3.4.11.23), encoded by HMPREF1630_RS05035 or HMPREF1630_RS05095 or HMPREF1630_RS05980. MetaNetX MNXR63973.
- Glycylleucine + H2O ⇌ Glycine + L-leucine in the cytosol. Hydrolysis of Glycylleucine (EC 3.4.11.2), encoded by HMPREF1630_RS05035 or HMPREF1630_RS05095 or HMPREF1630_RS05980. MetaNetX MNXR100349.
- Glycylphenylalanine + H2O ⇌ Glycine + L-phenylalanine in the cytosol. Hydrolysis of Glycylphenylalanine (EC 3.4.11.2), encoded by HMPREF1630_RS05035 or HMPREF1630_RS05095 or HMPREF1630_RS05980. MetaNetX MNXR100357.
- Glycylproline + H2O ⇌ Glycine + L-proline in the cytosol. Hydrolysis of Prolylglycine (EC 3.4.13.18), encoded by HMPREF1630_RS05035 or HMPREF1630_RS05095 or HMPREF1630_RS05980. MetaNetX MNXR100360.
- Glycyl-L-tyrosine + H2O ⇌ Glycine + L-tyrosine in the cytosol. Hydrolysis of Glycyl-L-tyrosine (EC 3.4.11.23), encoded by HMPREF1630_RS05035 or HMPREF1630_RS05095 or HMPREF1630_RS05980. MetaNetX MNXR29607.
- Gly-Cys + H2O → L-cysteine + Glycine in the cytosol. Gly-Cys aminopeptidase, encoded by HMPREF1630_RS05035 or HMPREF1630_RS05095 or HMPREF1630_RS05980. MetaNetX MNXR29604.

Genes: HMPREF1630_RS05035, HMPREF1630_RS05095, HMPREF1630_RS05980